Cardiolipin Biosynthesis CL(14:0/14:0/i-18:0/18:2(9Z,11Z)) (SMP0199279)

Organism: Homo sapiens
Category: Metabolic

Description:
Cardiolipin (CL) is an important component of the inner mitochondrial membrane where it constitutes about 20% of the total lipid composition. It is essential for the optimal function of numerous enzymes that are involved in mitochondrial energy metabolism (Wikipedia). Cardiolipin biosynthesis occurs mainly in the mitochondria, but there also exists an alternative synthesis route for CDP-diacylglycerol that takes place in the endoplasmic reticulum. This second route may supplement this pathway. All membrane-localized enzymes are coloured dark green in the image. First, dihydroxyacetone phosphate (or glycerone phosphate) from glycolysis is used by the cytosolic enzyme glycerol-3-phosphate dehydrogenase [NAD(+)] to synthesize sn-glycerol 3-phosphate. Second, the mitochondrial outer membrane enzyme glycerol-3-phosphate acyltransferase esterifies an acyl-group to the sn-1 position of sn-glycerol 3-phosphate to form 1-acyl-sn-glycerol 3-phosphate (lysophosphatidic acid or LPA). Third, the enzyme 1-acyl-sn-glycerol-3-phosphate acyltransferase converts LPA into phosphatidic acid (PA or 1,2-diacyl-sn-glycerol 3-phosphate) by esterifying an acyl-group to the sn-2 position of the glycerol backbone. PA is then transferred to the inner mitochondrial membrane to continue cardiolipin synthesis. Fourth, magnesium-dependent phosphatidate cytidylyltransferase catalyzes the conversion of PA into CDP-diacylglycerol. Fifth, CDP-diacylglycerol--glycerol-3-phosphate 3-phosphatidyltransferase synthesizes phosphatidylglycerophosphate (PGP). Sixth, phosphatidylglycerophosphatase and protein-tyrosine phosphatase dephosphorylates PGP to form phosphatidylglycerol (PG). Last, cardiolipin synthase catalyzes the synthesis of cardiolipin by transferring a phosphatidyl group from a second CDP-diacylglycerol to PG. It requires a divalent metal cation cofactor.

Proteins:
Glycerol-3-phosphate dehydrogenase [NAD(+)], cytoplasmic (GPD1, P21695); 1-Acyl-sn-glycerol-3-phosphate acyltransferase epsilon (AGPAT5, Q9NUQ2); Phosphatidate cytidylyltransferase 2 (CDS2, O95674); CDP-diacylglycerol--glycerol-3-phosphate 3-phosphatidyltransferase, mitochondrial (PGS1, Q32NB8); Phosphatidylglycerophosphatase and protein-tyrosine phosphatase 1 (PTPMT1, Q8WUK0); Cardiolipin synthase (CRLS1, Q9UJA2); Glycerol-3-phosphate acyltransferase

Genes in the diagram:
GPAM

Metabolites:
CDP-DG(14:0/14:0); CDP-DG(i-18:0/18:2(9Z,11Z)); Coenzyme A; Cytidine monophosphate; Cytidine triphosphate; Dihydroxyacetone phosphate; Glycerol 3-phosphate; Hydrogen Ion; LysoPA(14:0/0:0); NAD; NADH; PA(14:0/14:0); PG(16:0/16:0); PGP(14:0/14:0); Phosphate; Pyrophosphate; Tetradecanoyl-CoA ; Water

Reactions among these elements:
1. Dihydroxyacetone phosphate + NADH => Glycerol 3-phosphate + NAD; catalyst: Glycerol-3-phosphate dehydrogenase [NAD(+)], cytoplasmic (GPD1)
2. CDP-DG(14:0/14:0) + Glycerol 3-phosphate => PGP(14:0/14:0) + Cytidine monophosphate; catalyst: CDP-diacylglycerol--glycerol-3-phosphate 3-phosphatidyltransferase, mitochondrial
3. Tetradecanoyl-CoA  + Glycerol 3-phosphate => Coenzyme A + LysoPA(14:0/0:0); catalyst: Glycerol-3-phosphate acyltransferase (GPAM), glycerol-3-phosphate acyltransferase
4. LysoPA(14:0/0:0) + Tetradecanoyl-CoA  => Coenzyme A + PA(14:0/14:0); catalyst: 1-Acyl-sn-glycerol-3-phosphate acyltransferase epsilon

References:
PMID 16678169, PMID 21173190, PMID 22409430, PMID 16460752, PMID 24549054, PMID 7772607, PMID 14702039, PMID 17974005